Cardiolipin Biosynthesis CL(10:0/13:0/i-20:0/25:0) (SMP0177400, PW179092)

Organism: Homo sapiens
Category: Metabolic

Summary:
Cardiolipin (CL) is an important component of the inner mitochondrial membrane where it constitutes about 20% of the total lipid composition. It is essential for the optimal function of numerous enzymes that are involved in mitochondrial energy metabolism (Wikipedia). Cardiolipin biosynthesis occurs mainly in the mitochondria, but there also exists an alternative synthesis route for CDP-diacylglycerol that takes place in the endoplasmic reticulum. This second route may supplement this pathway. All membrane-localized enzymes are coloured dark green in the image. First, dihydroxyacetone phosphate (or glycerone phosphate) from glycolysis is used by the cytosolic enzyme glycerol-3-phosphate dehydrogenase [NAD(+)] to synthesize sn-glycerol 3-phosphate. Second, the mitochondrial outer membrane enzyme glycerol-3-phosphate acyltransferase esterifies an acyl-group to the sn-1 position of sn-glycerol 3-phosphate to form 1-acyl-sn-glycerol 3-phosphate (lysophosphatidic acid or LPA). Third, the enzyme 1-acyl-sn-glycerol-3-phosphate acyltransferase converts LPA into phosphatidic acid (PA or 1,2-diacyl-sn-glycerol 3-phosphate) by esterifying an acyl-group to the sn-2 position of the glycerol backbone. PA is then transferred to the inner mitochondrial membrane to continue cardiolipin synthesis. Fourth, magnesium-dependent phosphatidate cytidylyltransferase catalyzes the conversion of PA into CDP-diacylglycerol. Fifth, CDP-diacylglycerol--glycerol-3-phosphate 3-phosphatidyltransferase synthesizes phosphatidylglycerophosphate (PGP). Sixth, phosphatidylglycerophosphatase and protein-tyrosine phosphatase dephosphorylates PGP to form phosphatidylglycerol (PG). Last, cardiolipin synthase catalyzes the synthesis of cardiolipin by transferring a phosphatidyl group from a second CDP-diacylglycerol to PG. It requires a divalent metal cation cofactor.

References:
PMID 16678169, PMID 21173190, PMID 22409430, PMID 16460752, PMID 24549054, PMID 7772607, PMID 14702039, PMID 17974005